Pathway: Ubiquinone and other terpenoid-quinone biosynthesis - Neisseria meningitidis H44/76 (serogroup B)
KEGG pathway nmh00130
Organism: Neisseria meningitidis H44/76 (serogroup B) (Prokaryotes > Bacteria > Betaproteobacteria > Neisseria)
Genes are placed on KEGG's reference pathway by orthology. The organism may not use every step.
Class: Metabolism > Metabolism of cofactors and vitamins

Ubiquinone biosynthesis, prokaryotes, chorismate (+ polyprenyl-PP) => ubiquinol (module M00117, partly present)
1. Chorismate <=> 4-Hydroxybenzoate. 4-Hydroxybenzoate + Pyruvate <=> Chorismate (R01302, EC 4.1.3.40). Catalysed by chorismate lyase: NMBH4476_1452.
2. 4-Hydroxybenzoate + all-trans-Polyprenyl diphosphate => 4-Hydroxy-3-polyprenylbenzoate. all-trans-Polyprenyl diphosphate + 4-Hydroxybenzoate <=> 4-Hydroxy-3-polyprenylbenzoate + Diphosphate (R05000, EC 2.5.1.39). Catalysed by 4-hydroxybenzoate polyprenyltransferase: ubiA (NMBH4476_1451).
3. 4-Hydroxy-3-polyprenylbenzoate => 2-Polyprenylphenol. 2-Polyprenylphenol + CO2 <=> 4-Hydroxy-3-polyprenylbenzoate (R04985, EC 4.1.1.98). Catalysed by 4-hydroxy-3-polyprenylbenzoate decarboxylase: ubiD (NMBH4476_0527); flavin prenyltransferase: NMBH4476_1883.
4. 2-Polyprenylphenol => 2-Polyprenyl-6-hydroxyphenol. Reaction R08768. No gene is listed for this step.
5. 2-Polyprenyl-6-hydroxyphenol => 2-Polyprenyl-6-methoxyphenol. 2-Polyprenyl-6-hydroxyphenol + S-Adenosyl-L-methionine <=> 2-Polyprenyl-6-methoxyphenol + S-Adenosyl-L-homocysteine (R08769, EC 2.1.1.222). Catalysed by 2-polyprenyl-6-hydroxyphenyl methylase / 3-demethylubiquinone-9 3-methyltransferase: ubiG (NMBH4476_1972).
6. 2-Polyprenyl-6-methoxyphenol => 2-Methoxy-6-all-trans-polyprenyl-1,4-benzoquinol. Reaction R12658. No gene is listed for this step.
7. 2-Methoxy-6-all-trans-polyprenyl-1,4-benzoquinol => 5-Methoxy-2-methyl-3-(all-trans-polyprenyl)benzene-1,4-diol. S-Adenosyl-L-methionine + 2-Methoxy-6-all-trans-polyprenyl-1,4-benzoquinol <=> S-Adenosyl-L-homocysteine + 5-Methoxy-2-methyl-3-(all-trans-polyprenyl)benzene-1,4-diol (R09737, EC 2.1.1.201). Catalysed by demethylmenaquinone methyltransferase / 2-methoxy-6-polyprenyl-1,4-benzoquinol methylase: NMBH4476_1439.
8. 5-Methoxy-2-methyl-3-(all-trans-polyprenyl)benzene-1,4-diol => 3-Demethylubiquinol. Reaction R12067. No gene is listed for this step.
9. 3-Demethylubiquinol => Ubiquinol. S-Adenosyl-L-methionine + 3-Demethylubiquinol <=> S-Adenosyl-L-homocysteine + Ubiquinol (R12657, EC 2.1.1.64). Catalysed by 2-polyprenyl-6-hydroxyphenyl methylase / 3-demethylubiquinone-9 3-methyltransferase: ubiG.

Further reactions
  Demethylmenaquinol => Menaquinol. Demethylmenaquinol + S-Adenosyl-L-methionine <=> Menaquinol + S-Adenosyl-L-homocysteine (R09736, EC 2.1.1.163). Catalysed by demethylmenaquinone methyltransferase / 2-methoxy-6-polyprenyl-1,4-benzoquinol methylase: NMBH4476_1439.
  2-Polyprenyl-6-methoxy-1,4-benzoquinone + S-Adenosyl-L-methionine <=> 2-Polyprenyl-3-methyl-6-methoxy-1,4-benzoquinone + S-Adenosyl-L-homocysteine (R08774). Catalysed by demethylmenaquinone methyltransferase / 2-methoxy-6-polyprenyl-1,4-benzoquinol methylase: NMBH4476_1439.
